synechococcus_standard_minmedia (Robaina/cgem_galapagos): Amino acid metabolism: Valine, Leucine and Isoleucine biosynthesis
Organism: Synechococcus elongatus PCC 7942 = FACHB-805
3 reactions and 1 gene.
The model file names no subsystems; reactions are grouped by the subsystem or pathway that their identifiers have in BiGG, VMH, KEGG or MetaCyc, so a group may be only a fragment of its pathway.

- 2-(alpha-Hydroxyethyl)thiamine diphosphate + Pyruvate → 2-Acetolactate + Thiamin diphosphate in the cytosol. Acetolactate synthase (step 2), encoded by None [Synpcc7942_0139] and None [Synpcc7942_2434].
- NAD+ + D-erythro-3-Methylmalate → 2-Oxobutanoate + CO2 + NADH in the cytosol. D-erythro-3-methylmalate: NAD oxidoreductase, encoded by None [Synpcc7942_1505].
- 2-(alpha-Hydroxyethyl)thiamine diphosphate + 2-Oxobutanoate → (S)-2-Aceto-2-hydroxybutanoate + Thiamin diphosphate in the cytosol. 2-aceto-2-hydroxybutanoate synthase (step 2), encoded by None [Synpcc7942_0139] and None [Synpcc7942_2434].